# De Novo Triacylglycerol Biosynthesis TG(14:0/20:0/18:4(6Z,9Z,12Z,15Z)) (SMP0016324, PW017199)

Organism: Homo sapiens
Category: Metabolite Pathway / Metabolic

## Summary
A triglyceride (TG, triacylglycerol, TAG, or triacylglyceride) is an ester derived from glycerol and three fatty acids. Triglycerides are the main constituents of body fat in humans and other animals, as well as vegetable fat. They are also present in the blood to enable the bidirectional transference of adipose fat and blood glucose from the liver, and are a major component of human skin oils. (Wikipedia) De novo biosynthesis of triglycerides is also known as the phosphatidic acid pathway, and it is mainly associated with the liver and adipose tissue. All membrane-localized enzymes are coloured dark green in the image. First, dihydroxyacetone phosphate (or glycerone phosphate) from glycolysis is used by the cytosolic enzyme glycerol-3-phosphate dehydrogenase [NAD(+)] to synthesize sn-glycerol 3-phosphate. Second, the mitochondrial outer membrane enzyme glycerol-3-phosphate acyltransferase esterifies an acyl-group to the sn-1 position of sn-glycerol 3-phosphate to form 1-acyl-sn-glycerol 3-phosphate (lysophosphatidic acid or LPA). The next three steps are localized to the endoplasmic reticulum membrane. The enzyme 1-acyl-sn-glycerol-3-phosphate acyltransferase converts LPA into phosphatidic acid (1,2-diacyl-sn-glycerol 3-phosphate) by esterifying an acyl-group to the sn-2 position of the glycerol backbone. Next, magnesium-dependent phosphatidate phosphatase catalyzes the conversion of phosphatidic acid into diacylglycerol. Last, the enzyme diacylglycerol O-acyltransferase synthesizes triacylglycerol from diacylglycerol and a fatty acyl-CoA.

## Steps
1. NADH + Dihydroxyacetone phosphate + Hydrogen Ion => NAD + Glycerol 3-phosphate; catalyst: Glycerol-3-phosphate dehydrogenase [NAD(+)], cytoplasmic (GPD1)
2. Tetradecanoyl-CoA + Glycerol 3-phosphate => Coenzyme A + LPA(14:0/0:0); catalyst: Glycerol-3-phosphate acyltransferase 1, mitochondrial (GPAM)
3. Eicosanoyl-CoA + LPA(14:0/0:0) => Coenzyme A + PA(14:0/20:0); catalyst: 1-acyl-sn-glycerol-3-phosphate acyltransferase alpha (AGPAT1)
4. PA(14:0/20:0) + Water => DG(14:0/20:0/0:0) + Phosphate; catalyst: Phosphatidate phosphatase LPIN1 (LPIN1)
5. DG(14:0/20:0/0:0) + Stearidonoyl-CoA => Coenzyme A + TG(14:0/20:0/18:4(6Z,9Z,12Z,15Z)); catalyst: Diacylglycerol O-acyltransferase 1 (DGAT1)

## Linked pathways
Glycolysis via Dihydroxyacetone phosphate

## Proteins
Glycerol-3-phosphate acyltransferase 1, mitochondrial (GPAM, Q9HCL2); Glycerol-3-phosphate dehydrogenase [NAD(+)], cytoplasmic (GPD1, P21695); 1-acyl-sn-glycerol-3-phosphate acyltransferase alpha (AGPAT1, Q99943); Diacylglycerol O-acyltransferase 1 (DGAT1, O75907); Phosphatidate phosphatase LPIN1 (LPIN1, Q14693)

## Metabolites
Coenzyme A; DG(14:0/20:0/0:0); Dihydroxyacetone phosphate; Eicosanoyl-CoA; Glycerol 3-phosphate; Hydrogen Ion; LPA(14:0/0:0); NAD; NADH; PA(14:0/20:0); Phosphate; Stearidonoyl-CoA; TG(14:0/20:0/18:4(6Z,9Z,12Z,15Z)); Tetradecanoyl-CoA; Water

## References
PMID 18238778, PMID 21873652, PMID 16214399, PMID 8944226, PMID 24549054, PMID 7772607, PMID 14702039, PMID 17974005